AGORA2 Streptococcus mitis 11 5: N-glycan degradation
Organism: Streptococcus mitis 11 5
5 reactions and 7 genes.

1. CMP-N-acetylneuraminate:alpha-N-acetylneuraminyl-2,3-beta-D-galactoside alpha-2,8-N-acetylneuraminyltransferase
   CMP-N-acetyl-beta-neuraminate(2-) + alpha-N-acetylneuraminosyl-(2->3)-beta-D-galactosyl-(1->4)-beta-D-glucosylceramide(1-) ⇌ CMP + GD3 + H+  (cytosol)
   Genes: D064_RS12100

2. CMP-N-acetylneuraminate:alpha-N-acetylneuraminyl-2,3-beta-D-galactoside alpha-2,8-N-acetylneuraminyltransferase
   alpha-N-Acetylneuraminyl-2,3-beta-D-galactosyl-R + CMP-N-acetyl-beta-neuraminate(2-) ⇌ alpha-N-Acetylneuraminyl-2,8-alpha-N-acetylneuraminyl-2,3-beta-D- galactosyl-R + CMP + H+  (cytosol)
   Genes: D064_RS12100

3. Acylneuraminyl hydrolase
   N-acetylneuraminate + GT1b ⇌ GQ1 + H2O  (cytosol)
   Genes: D064_RS13425

4. Acylneuraminyl hydrolase
   N-acetylneuraminate + D-galactosyl-N-acylsphingosine + H+ ⇌ N-Acetylneuraminyl-Galactosylceramide + H2O  (cytosol)
   Genes: D064_RS13425

5. D-Galactosyl-N-acetyl-D-galactosaminyl-(N-acetylneuraminyl)-D- galactosyl-D-glucosylceramide galactohydrolase
   ganglioside GM1 + H2O ⇌ N-Acetyl-D-galactosaminyl-1,4-beta-N-acetylneuraminyl-2,3-alpha-D- galactosyl-1,4-beta-D-glucosylceramide + D-Galactose  (cytosol)
   Genes: D064_RS13910 or WP_004257930.1 or D064_RS18605 or D064_RS13905 or WP_004255395.1

Genes: D064_RS12100, D064_RS13425, D064_RS13910, WP_004257930.1, D064_RS18605, D064_RS13905, WP_004255395.1